One subsystem of SRR9274744.asm1 (Gibbons-Lab/2021_microbiome_course_data), a genome-scale metabolic model of an organism or community that the file does not name: 8 reactions and 2 genes.
The model file names no subsystems; reactions are grouped by the subsystem or pathway that their identifiers have in BiGG, VMH, KEGG or MetaCyc, so a group may be only a fragment of its pathway.

reaction | equation | compartment | EC | gene rule | PMID
Carboxymycobactin secretion  to periplasm | Carboxymycobactin T (R=8 carbon, final carbon is carboxyl group) [cytosol] + H+ [periplasm] => Carboxymycobactin T (R=8 carbon, final carbon is carboxyl group) [periplasm] + H+ [cytosol] | several | - | - | -
Carboxymycobactin secretion  to extracellular | Carboxymycobactin T (R=8 carbon, final carbon is carboxyl group) [periplasm] + H+ [periplasm] => Carboxymycobactin T (R=8 carbon, final carbon is carboxyl group) [extracellular space] + H+ [cytosol] | several | - | - | -
Iron transport from ferric dicitrate via ABC system  periplasm | ATP [cytosol] + Fe(III)dicitrate [periplasm] + H2O [cytosol] => ADP [cytosol] + Fe(III)dicitrate [cytosol] + H+ [cytosol] + Phosphate [cytosol] | several | - | k141_108_12 | -
Ferric dicitrate chelation | 2 Citrate + Iron (Fe3+) <=> Fe(III)dicitrate | cytosol | - | none (spontaneous) | -
Ferrypioverdine  Pputida specific  Ton dependent transport | Ferrypyoverdine P putida KT2440 specific [extracellular space] + H+ [periplasm] => Ferrypyoverdine P putida KT2440 specific [periplasm] + H+ [cytosol] | several | - | - | -
Ferrypyoverdine  dissociation reduction  Pputida specific | 2 Ferrypyoverdine P putida KT2440 specific + Reduced pyrroloquinoline-quinone <=> 2 Fe2+ + 2 H+ + Pyrroloquinoline-quinone + 2 Pyoverdine P putida specific | periplasm | - | - | -
Pyoverdine export system | ATP [cytosol] + H2O [cytosol] + Pyoverdine P putida specific [periplasm] => ADP [cytosol] + H+ [cytosol] + Phosphate [cytosol] + Pyoverdine P putida specific [extracellular space] | several | - | k141_79_108 | -
Ferripyoverdine complex formation  P putida KT2440 specific | Iron (Fe3+) + Pyoverdine P putida specific <=> Ferrypyoverdine P putida KT2440 specific | extracellular space | - | none (spontaneous) | -

Genes: k141_108_12, k141_79_108

Subsystem: Iron uptake and metabolism